One subsystem of GCF_009874145.1 (pascalaldo/bigg_models_data), a genome-scale metabolic model of an organism or community that the file does not name: 12 reactions and 22 genes.
The model file names no subsystems; reactions are grouped by the subsystem or pathway that their identifiers have in BiGG, VMH, KEGG or MetaCyc, so a group may be only a fragment of its pathway.

reaction | equation | compartment | EC | gene rule | PMID
L-arginine transport via ABC system | L-Arginine [extracellular space] + ATP [cytosol] + H2O [cytosol] => ADP [cytosol] + L-Arginine [cytosol] + H+ [cytosol] + Phosphate [cytosol] | several | 3.6.3.21 | CLOINNGCF_009874145_03330 or CLOINNGCF_009874145_05555 or CLOINNGCF_009874145_05560 or CLOINNGCF_009874145_07235 or (CLOINNGCF_009874145_00540 and CLOINNGCF_009874145_00545 and CLOINNGCF_009874145_00550) | -
L-asparagine transport via ABC system | L-Asparagine [extracellular space] + ATP [cytosol] + H2O [cytosol] => ADP [cytosol] + L-Asparagine [cytosol] + H+ [cytosol] + Phosphate [cytosol] | several | - | CLOINNGCF_009874145_03330 or CLOINNGCF_009874145_05555 or CLOINNGCF_009874145_05560 or CLOINNGCF_009874145_07235 | -
Glycine transport via ABC system | ATP [cytosol] + Glycine [extracellular space] + H2O [cytosol] => ADP [cytosol] + Glycine [cytosol] + H+ [cytosol] + Phosphate [cytosol] | several | - | CLOINNGCF_009874145_03330 or CLOINNGCF_009874145_05555 or CLOINNGCF_009874145_05560 or CLOINNGCF_009874145_07235 | -
L-lysine transport via ABC system | ATP [cytosol] + H2O [cytosol] + L-Lysine [extracellular space] => ADP [cytosol] + H+ [cytosol] + L-Lysine [cytosol] + Phosphate [cytosol] | several | 3.6.3.21 | CLOINNGCF_009874145_03330 or CLOINNGCF_009874145_05555 or CLOINNGCF_009874145_05560 or CLOINNGCF_009874145_07235 | -
NAabc | ATP [cytosol] + H2O [cytosol] + Sodium [extracellular space] => ADP [cytosol] + H+ [cytosol] + Sodium [cytosol] + Phosphate [cytosol] | several | - | CLOINNGCF_009874145_00780 or CLOINNGCF_009874145_08750 or CLOINNGCF_009874145_12965 | -
NO3abc | ATP [cytosol] + H2O [cytosol] + Nitrate [extracellular space] => ADP [cytosol] + H+ [cytosol] + Nitrate [cytosol] + Phosphate [cytosol] | several | - | CLOINNGCF_009874145_00395 or CLOINNGCF_009874145_17530 or (CLOINNGCF_009874145_20105 and CLOINNGCF_009874145_20110 and CLOINNGCF_009874145_20115) | -
PHEabc | ATP [cytosol] + H2O [cytosol] + L-Phenylalanine [extracellular space] => ADP [cytosol] + H+ [cytosol] + L-Phenylalanine [cytosol] + Phosphate [cytosol] | several | - | CLOINNGCF_009874145_03330 or CLOINNGCF_009874145_05555 or CLOINNGCF_009874145_05560 or CLOINNGCF_009874145_07235 | -
PPATabc | ATP [cytosol] + H2O [cytosol] + Phosphonate [extracellular space] => ADP [cytosol] + H+ [cytosol] + Phosphate [cytosol] + Phosphonate [cytosol] | several | - | CLOINNGCF_009874145_05800 or CLOINNGCF_009874145_05815 | -
L-serine transport via ABC system | ATP [cytosol] + H2O [cytosol] + L-Serine [extracellular space] => ADP [cytosol] + H+ [cytosol] + Phosphate [cytosol] + L-Serine [cytosol] | several | - | CLOINNGCF_009874145_03330 or CLOINNGCF_009874145_05555 or CLOINNGCF_009874145_05560 or CLOINNGCF_009874145_07235 | -
L-threonine transport via ABC system | ATP [cytosol] + H2O [cytosol] + L-Threonine [extracellular space] => ADP [cytosol] + H+ [cytosol] + Phosphate [cytosol] + L-Threonine [cytosol] | several | - | CLOINNGCF_009874145_03330 or CLOINNGCF_009874145_05555 or CLOINNGCF_009874145_05560 or CLOINNGCF_009874145_07235 or (CLOINNGCF_009874145_01985 and CLOINNGCF_009874145_01990 and CLOINNGCF_009874145_01995 and CLOINNGCF_009874145_02000 and CLOINNGCF_009874145_02005) | -
TRPabc | ATP [cytosol] + H2O [cytosol] + L-Tryptophan [extracellular space] => ADP [cytosol] + H+ [cytosol] + Phosphate [cytosol] + L-Tryptophan [cytosol] | several | - | CLOINNGCF_009874145_03330 or CLOINNGCF_009874145_05555 or CLOINNGCF_009874145_05560 or CLOINNGCF_009874145_07235 | -
TYRabc | ATP [cytosol] + H2O [cytosol] + L-Tyrosine [extracellular space] => ADP [cytosol] + H+ [cytosol] + Phosphate [cytosol] + L-Tyrosine [cytosol] | several | - | CLOINNGCF_009874145_03330 or CLOINNGCF_009874145_05555 or CLOINNGCF_009874145_05560 or CLOINNGCF_009874145_07235 | -

Subsystem: ATP-driven transport